# Glutathione metabolism - Corynebacterium diphtheriae C7 (beta)
KEGG pathway cds00480
Organism: Corynebacterium diphtheriae C7 (beta) (Prokaryotes > Bacteria > Actinomycetota > Corynebacterium)
The steps and any description are KEGG's general ones. This genome's genes are matched to them by orthology.
Class: Metabolism > Metabolism of other amino acids

Reactions
L-Glutamate => gamma-L-Glutamyl-L-cysteine. ATP + L-Glutamate + L-Cysteine <=> ADP + Orthophosphate + gamma-L-Glutamyl-L-cysteine (R00894, EC 6.3.2.2). Catalysed by glutamate---cysteine ligase / carboxylate-amine ligase: CDC7B_1993.
Glutathione => Glutathione disulfide. Hydrogen peroxide + 2 Glutathione <=> Glutathione disulfide + 2 H2O (R00274, EC 1.11.1.9). Catalysed by glutathione peroxidase: gpx (CDC7B_1896).
Cys-Gly => Glycine + L-Cysteine. Cys-Gly + H2O <=> L-Cysteine + Glycine (R00899, EC 3.4.11.1, 3.4.11.2). Catalysed by leucyl aminopeptidase: pepB (CDC7B_1634); aminopeptidase N: pepN (CDC7B_1780).
R-S-Cysteinylglycine => S-Substituted L-cysteine + Glycine. R-S-Cysteinylglycine + H2O <=> S-Substituted L-cysteine + Glycine (R04951, EC 3.4.11.1, 3.4.11.2). Catalysed by leucyl aminopeptidase: pepB; aminopeptidase N: pepN.
NADP+ => NADPH. Isocitrate + NADP+ <=> 2-Oxoglutarate + CO2 + NADPH + H+ (R00267, EC 1.1.1.42). Catalysed by isocitrate dehydrogenase: icd (CDC7B_0583).
NADP+ => NADPH. 6-Phospho-D-gluconate + NADP+ <=> D-Ribulose 5-phosphate + CO2 + NADPH + H+ (R01528, EC 1.1.1.44). Catalysed by 6-phosphogluconate dehydrogenase: gnd (CDC7B_1209).
NADP+ => NADPH. beta-D-Glucose 6-phosphate + NADP+ <=> D-Glucono-1,5-lactone 6-phosphate + NADPH + H+ (R02736, EC 1.1.1.363, 1.1.1.49). Catalysed by glucose-6-phosphate 1-dehydrogenase: zwf (CDC7B_1298).
